One subsystem of filtered-Reactions.tbl (DriesClose/Validation-PaRMMoSaHN), a genome-scale metabolic model of an organism or community that the file does not name: 14 reactions and 2 genes.

- H2O + Lactose-6-phosphate -> Phosphate + LACT in the cytosol. glycosyl hydrolase family 35 protein (EC 3.2.1.23), encoded by KMAKEL_13115 or KMAKEL_17810.
- H2O + LACT -> D-Glucose + Galactose in the cytosol. Lactose galactohydrolase (EC 3.2.1.23), encoded by KMAKEL_13115 or KMAKEL_17810.
- H2O + LACT -> Galactose + ALPHA-D-GLUCOSE in the cytosol. Lactose galactohydrolase (EC 3.2.1.23), encoded by KMAKEL_13115 or KMAKEL_17810.
- H2O + LacCer -> beta D-Galactose + Glucocerebroside in the cytosol. beta-D-Galactosyl-1,4-beta-D-glucosylceramide galactohydrolase (EC 3.2.1.23), encoded by KMAKEL_13115 or KMAKEL_17810.
- H2O + 3-Ketolactose -> beta-D-Glucose + 3-Keto-beta-D-galactose in the cytosol. 3-Ketolactose galactohydrolase (EC 3.2.1.23), encoded by KMAKEL_13115 or KMAKEL_17810.
- H2O + GA1 -> Galactose + GA2 in the cytosol. Gal-beta1->3GalNAc-beta1->4Gal-beta1->4Glc-beta1->1'Cer galactohydrolase (EC 3.2.1.23), encoded by KMAKEL_13115 or KMAKEL_17810.
- H2O + GM1 <-> Galactose + GM2 in the cytosol. glycosyl hydrolase family 35 protein (EC 3.2.1.23), encoded by KMAKEL_13115 or KMAKEL_17810.
- H2O + LacCer -> Galactose + Glucocerebroside in the cytosol. beta-D-Galactosyl-1,4-beta-D-glucosylceramide galactohydrolase (EC 3.2.1.23), encoded by KMAKEL_13115 or KMAKEL_17810.
- H2O + GM1 -> Galactose + GM2 in the cytosol. D-Galactosyl-N-acetyl-D-galactosaminyl-(N-acetylneuraminyl)-D- galactosyl-D-glucosylceramide galactohydrolase (EC 3.2.1.23), encoded by KMAKEL_13115 or KMAKEL_17810.
- H2O + LacCer -> Glucocerebroside + alpha-D-Galactose in the cytosol. R06099 (EC 3.2.1.23), encoded by KMAKEL_13115 or KMAKEL_17810.
- H2O + GM1 -> beta D-Galactose + GM2 in the cytosol. D-Galactosyl-N-acetyl-D-galactosaminyl-(N-acetylneuraminyl)-D- galactosyl-D-glucosylceramide galactohydrolase (EC 3.2.1.23), encoded by KMAKEL_13115 or KMAKEL_17810.
- H2O + GM1 -> GM2 + alpha-D-Galactose in the cytosol. D-Galactosyl-N-acetyl-D-galactosaminyl-(N-acetylneuraminyl)-D- galactosyl-D-glucosylceramide galactohydrolase (EC 3.2.1.23), encoded by KMAKEL_13115 or KMAKEL_17810.
- H2O + GA1 -> beta D-Galactose + GA2 in the cytosol. Gal-beta1->3GalNAc-beta1->4Gal-beta1->4Glc-beta1->1'Cer galactohydrolase (EC 3.2.1.23), encoded by KMAKEL_13115 or KMAKEL_17810.
- H2O + GA1 -> GA2 + alpha-D-Galactose in the cytosol. Gal-beta1->3GalNAc-beta1->4Gal-beta1->4Glc-beta1->1'Cer galactohydrolase (EC 3.2.1.23), encoded by KMAKEL_13115 or KMAKEL_17810.

Subsystem: MUC-GLYCAN DEG